One subsystem of EMBL GEMs Flaviflexus massiliensis SIT4, a genome-scale metabolic model of Flaviflexus massiliensis SIT4: 28 reactions and 21 genes.
The model file names no subsystems; reactions are grouped by the subsystem or pathway that their identifiers have in BiGG, VMH, KEGG or MetaCyc, so a group may be only a fragment of its pathway.

1. Acetaldehyde reversible transport
   Acetaldehyde [extracellular space] <-> Acetaldehyde [cytosol]
   Genes: none (spontaneous)

2. L alanine reversible transport via proton symport
   L-Alanine [extracellular space] + H+ [extracellular space] <-> L-Alanine [cytosol] + H+ [cytosol]
   Genes: WP_082418341.1

3. ARGtiDF
   L-Arginine [extracellular space] <-> L-Arginine [cytosol]
   Genes: WP_054951741.1

4. Choline transport via proton symport
   Choline [extracellular space] + H+ [extracellular space] <-> Choline [cytosol] + H+ [cytosol]
   Genes: WP_054953145.1

5. CO2 transporter via diffusion
   CO2 [extracellular space] <-> CO2 [cytosol]
   Genes: none (spontaneous)

6. M-diaminopimelic acid ABC transport
   ATP [cytosol] + H2O [cytosol] + Meso-2,6-Diaminoheptanedioate [extracellular space] -> Meso-2,6-Diaminoheptanedioate [cytosol] + ADP [cytosol] + H+ [cytosol] + Phosphate [cytosol]

7. Deoxyribose transport via ABC system
   ATP [cytosol] + H2O [cytosol] + Deoxyribose [extracellular space] -> ADP [cytosol] + H+ [cytosol] + Phosphate [cytosol] + Deoxyribose [cytosol]

8. Formate transport via diffusion
   Formate [extracellular space] <-> Formate [cytosol]
   Genes: WP_082418371.1

9. D-glucose transport in via proton symport
   D-Glucose [extracellular space] + H+ [extracellular space] -> D-Glucose [cytosol] + H+ [cytosol]
   Genes: WP_054953146.1

10. Glycine reversible transport via proton symport
   Glycine [extracellular space] + H+ [extracellular space] <-> Glycine [cytosol] + H+ [cytosol]
   Genes: WP_082418341.1

11. Guanine reversible transport via proton symport
   Guanine [extracellular space] + H+ [extracellular space] -> Guanine [cytosol] + H+ [cytosol]
   Genes: WP_082418157.1

12. H2O transport via diffusion
   H2O [extracellular space] <-> H2O [cytosol]
   Genes: none (spontaneous)

13. H2St
   Hydrogen sulfide [extracellular space] <-> Hydrogen sulfide [cytosol]
   Genes: none (spontaneous)

14. Hypoxanthine reversible transport via proton symport
   H+ [extracellular space] + Hypoxanthine [extracellular space] -> H+ [cytosol] + Hypoxanthine [cytosol]
   Genes: WP_082418157.1

15. L-idonate transport via proton symport, reversible, EC 3.6.3
   H+ [extracellular space] + L-Idonate [extracellular space] <-> H+ [cytosol] + L-Idonate [cytosol]
   Genes: WP_054953706.1

16. Potassium reversible transport  via proton symport
   H+ [extracellular space] + Potassium [extracellular space] -> H+ [cytosol] + Potassium [cytosol]
   Genes: WP_054952545.1 or WP_082418138.1 or (WP_054952545.1 and WP_054953803.1)

17. LYStiDF
   L-Lysine [extracellular space] <-> L-Lysine [cytosol]
   Genes: WP_054951741.1

18. Sodium proton antiporter  HNA is 11
   Sodium [cytosol] + H+ [extracellular space] -> H+ [cytosol] + Sodium [extracellular space]
   Genes: WP_054951793.1 or WP_054952811.1 or WP_054952812.1 or WP_054952813.1 or WP_054952814.1 or WP_082418244.1

19. Sodium proton antiporter (H:NA is 1.5)
   2 Sodium [cytosol] + 3 H+ [extracellular space] -> 3 H+ [cytosol] + 2 Sodium [extracellular space]
   Genes: WP_077138370.1

20. Ammonia reversible transport
   Ammonium [extracellular space] <-> Ammonium [cytosol]
   Genes: WP_054952994.1 (can also be spontaneous)

21. NMN transport via NMN glycohydrolase, EC 3.2.2.14
   H2O [cytosol] + NMN [extracellular space] -> H+ [cytosol] + Nicotinamide [cytosol] + Alpha-D-Ribose 5-phosphate [cytosol]

22. O2 transport  diffusion
   O2 [extracellular space] <-> O2 [cytosol]
   Genes: none (spontaneous)

23. Ornithine transport via diffusion
   Ornithine [extracellular space] <-> Ornithine [cytosol]
   Genes: WP_054951741.1

24. Phosphate reversible transport via symport
   H+ [extracellular space] + Phosphate [extracellular space] <-> H+ [cytosol] + Phosphate [cytosol]
   Genes: WP_054953266.1

25. Na+/Proline-L symporter
   Sodium [extracellular space] + L-Proline [extracellular space] -> Sodium [cytosol] + L-Proline [cytosol]
   Genes: WP_054951780.1

26. Spermidine transport out via proton antiport
   Spermidine [cytosol] + H+ [extracellular space] -> H+ [cytosol] + Spermidine [extracellular space]
   Genes: WP_054952798.1

27. L sorbose reversible transport
   L Sorbose [extracellular space] <-> L Sorbose [cytosol]

28. Thiamine transport in via proton symport
   H+ [extracellular space] + Thiamin [extracellular space] -> H+ [cytosol] + Thiamin [cytosol]

Subsystem: Transport, extracellular